Organism: Homo sapiens
Category: Metabolic

Summary:
A triglyceride (TG, triacylglycerol, TAG, or triacylglyceride) is an ester derived from glycerol and three fatty acids. Triglycerides are the main constituents of body fat in humans and other animals, as well as vegetable fat. They are also present in the blood to enable the bidirectional transference of adipose fat and blood glucose from the liver, and are a major component of human skin oils. (Wikipedia) De novo biosynthesis of triglycerides is also known as the phosphatidic acid pathway, and it is mainly associated with the liver and adipose tissue. All membrane-localized enzymes are coloured dark green in the image. First, dihydroxyacetone phosphate (or glycerone phosphate) from glycolysis is used by the cytosolic enzyme glycerol-3-phosphate dehydrogenase [NAD(+)] to synthesize sn-glycerol 3-phosphate. Second, the mitochondrial outer membrane enzyme glycerol-3-phosphate acyltransferase esterifies an acyl-group to the sn-1 position of sn-glycerol 3-phosphate to form 1-acyl-sn-glycerol 3-phosphate (lysophosphatidic acid or LPA). The next three steps are localized to the endoplasmic reticulum membrane. The enzyme 1-acyl-sn-glycerol-3-phosphate acyltransferase converts LPA into phosphatidic acid (1,2-diacyl-sn-glycerol 3-phosphate) by esterifying an acyl-group to the sn-2 position of the glycerol backbone. Next, magnesium-dependent phosphatidate phosphatase catalyzes the conversion of phosphatidic acid into diacylglycerol. Last, the enzyme diacylglycerol O-acyltransferase synthesizes triacylglycerol from diacylglycerol and a fatty acyl-CoA.

Proteins:
Glycerol-3-phosphate acyltransferase 1, mitochondrial (GPAM, Q9HCL2); Glycerol-3-phosphate dehydrogenase [NAD(+)], cytoplasmic (GPD1, P21695); 1-acyl-sn-glycerol-3-phosphate acyltransferase alpha (AGPAT1, Q99943); Diacylglycerol O-acyltransferase 1 (DGAT1, O75907); Phosphatidate phosphatase LPIN1 (LPIN1, Q14693)

Metabolites:
Anteisopentacosanoyl-CoA; Coenzyme A; DG(22:0/i-18:0/0:0); Dihydroxyacetone phosphate; Docosanoyl-CoA; Glycerol 3-phosphate; Hydrogen Ion; Isooctadecanoyl-CoA; LPA(22:0/0:0); NAD; NADH; PA(22:0/i-18:0); Phosphate; TG(22:0/i-18:0/a-25:0); Water

Reactions and transport:
1. NADH + Dihydroxyacetone phosphate + Hydrogen Ion => NAD + Glycerol 3-phosphate; enzyme: Glycerol-3-phosphate dehydrogenase [NAD(+)], cytoplasmic (GPD1)
2. Docosanoyl-CoA + Glycerol 3-phosphate => Coenzyme A + LPA(22:0/0:0); enzyme: Glycerol-3-phosphate acyltransferase 1, mitochondrial (GPAM)
3. Isooctadecanoyl-CoA + LPA(22:0/0:0) => Coenzyme A + PA(22:0/i-18:0); enzyme: 1-acyl-sn-glycerol-3-phosphate acyltransferase alpha (AGPAT1)
4. PA(22:0/i-18:0) + Water => DG(22:0/i-18:0/0:0) + Phosphate; enzyme: Phosphatidate phosphatase LPIN1 (LPIN1)
5. Anteisopentacosanoyl-CoA + DG(22:0/i-18:0/0:0) => Coenzyme A + TG(22:0/i-18:0/a-25:0); enzyme: Diacylglycerol O-acyltransferase 1 (DGAT1)

Linked pathways:
Glycolysis via Dihydroxyacetone phosphate

References:
PMID 18238778, PMID 21873652, PMID 16214399, PMID 8944226, PMID 24549054, PMID 7772607, PMID 14702039, PMID 17974005

Pathway: De Novo Triacylglycerol Biosynthesis TG(22:0/i-18:0/a-25:0) (SMP0036669, PW037571)